One subsystem of AGORA2 Streptococcus pneumoniae GA18523, a genome-scale metabolic model of Streptococcus pneumoniae GA18523, version 2.01: 19 reactions and 7 genes.

reaction | equation | compartment | EC | gene rule | PMID
Amylomaltase (maltotriose) | Maltose + maltotriose -> D-glucose + Maltotetraose | cytosol | 2.4.1.25 | SPAR54_RS12485 | -
beta-glucosidase (methyl-alpha-D-glucoside) | Water + alpha-Methyl-D-glucoside <-> D-glucose + methanol | cytosol | 3.2.1.21 | SPAR54_RS11265 or SPAR54_RS04930 | -
beta-glucosidase | Water + beta-Methylglucoside <-> D-glucose + methanol | cytosol | 3.2.1.21 | SPAR54_RS04930 or SPAR54_RS11265 | -
Amylomaltase (maltotetraose) | Maltose + Maltotetraose -> D-glucose + maltopentaose | cytosol | 2.4.1.25 | SPAR54_RS12485 | -
Amylomaltase (maltopentaose) | Maltose + maltopentaose -> D-glucose + Maltohexaose | cytosol | 2.4.1.25 | SPAR54_RS12485 | -
Amylomaltase (maltohexaose) | Maltose + Maltohexaose -> D-glucose + maltoheptaose | cytosol | 2.4.1.25 | SPAR54_RS12485 | -
Maltodextrin phosphorylase (maltoheptaose) | maltoheptaose + hydrogenphosphate <-> D-Glucose 1-phosphate + Maltohexaose | cytosol | 2.4.1.1 | SPAR54_RS12490 | -
Maltodextrin phosphorylase (maltopentaose) | maltopentaose + hydrogenphosphate <-> D-Glucose 1-phosphate + Maltotetraose | cytosol | 2.4.1.1 | SPAR54_RS12490 | -
Maltodextrin phosphorylase (maltohexaose) | Maltohexaose + hydrogenphosphate <-> D-Glucose 1-phosphate + maltopentaose | cytosol | 2.4.1.1 | SPAR54_RS12490 | -
Alpha-Amylase, Extracellular (Glygn2 -> Glygn4) | glycogen, structure 2 (glycogenin-1,6-{7[1,4-Glc], 4[1,4-Glc]}) + 8 Water -> 8 D-glucose + glycogen, structure 4 (glycogenin-1,6-{2[1,4-Glc], [1,4-Glc]}) | extracellular space | - | - | -
Oligo-1, 6-Glucosidase (Glygn4 -> Glygn5), Extracellular | glycogen, structure 4 (glycogenin-1,6-{2[1,4-Glc], [1,4-Glc]}) + Water -> D-glucose + glycogen, structure 5 (glycogenin-2[1,4-Glc]) | extracellular space | - | - | -
Glucoamylase, Extracellular (Glygn5 -> Malt) | glycogen, structure 5 (glycogenin-2[1,4-Glc]) + Water -> Tyr-194 of apo-glycogenin protein (primer for glycogen synthesis) + Maltose | extracellular space | - | - | -
1,4-beta-D-Glucan glucohydrolase | cellobiose + Water -> 2 D-glucose | cytosol | 3.2.1.21 | SPAR54_RS11265 or SPAR54_RS04930 | -
beta-fructofuranosidase | Water + Sucrose 6-phosphate -> D-Fructose + D-Glucose 6-phosphate | cytosol | 3.2.1.26 | - | -
glycogen synthase (ADPGlc) | ADP alpha-D-glucoside(2-) -> ADP + Glycogen + proton | cytosol | 2.4.1.21 | SPAR54_RS12800 | -
glycogen phosphorylase | Glycogen + hydrogenphosphate -> D-Glucose 1-phosphate | cytosol | - | SPAR54_RS12490 | -
Alpha-Glucosidase | Water + Maltose -> 2 D-glucose | cytosol | 3.2.1.20 | SPAR54_RS05180 | -
maltose-6-phosphate hydrolase | Water + Maltose 6-phosphate -> D-Glucose 6-phosphate + D-glucose | cytosol | 3.2.1.122 | - | -
trehalose-6-phosphate hydrolase | Water + alpha,alpha-Trehalose 6-phosphate -> D-Glucose 6-phosphate + D-glucose | cytosol | 3.2.1.93 | SPAR54_RS10020 | -

Subsystem: Starch and sucrose metabolism